Organism: Helicobacter pylori (strain ATCC 700392 / 26695)
Category: Metabolite Pathway / Metabolic
Propagated by homology from SMP0653487

Description
The metabolism of 1-Acyl-sn-glycero-3-phosphoethanolamine compounds represents a tightly coordinated sequence of biosynthetic and degradative processes that connect lipid metabolism with central carbon pathways such as glycolysis. The pathway typically begins with the formation of glycerol 3-phosphate, generated through the NADPH-dependent reduction of dihydroxyacetone phosphate (DHAP) by glycerol-3-phosphate dehydrogenase, linking the lipid pathway to glycolytic intermediates. This glycerol 3-phosphate then serves as a foundational scaffold for phospholipid biosynthesis. In the first acylation step, glycerol-3-phosphate acyltransferase transfers an acyl group from a corresponding acyl-CoA (such as lauroyl-, myristoyl-, or palmitoyl-CoA) to the sn-1 position, producing a lysophosphatidic acid (LysoPA) species. A second acyl chain, typically unsaturated, is added at the sn-2 position by 1-acylglycerol-3-phosphate O-acyltransferase, forming a fully acylated phosphatidic acid (PA). This PA is then activated by CDP-diglyceride synthetase using cytidine triphosphate (CTP) to yield CDP-diacylglycerol (CDP-DG), a key intermediate in the biosynthesis of phospholipids. Through the action of phosphatidylserine synthase, L-serine is incorporated to form phosphatidylserine (PS), which is subsequently decarboxylated by phosphatidylserine decarboxylase to produce phosphatidylethanolamine (PE). This PE can then undergo N-acylation of its ethanolamine headgroup, catalyzed by phospholipase A1, which transfers an additional acyl group (often saturated) from an acyl-CoA to form 1-Acyl-sn-glycero-3-phosphoethanolamine (N-acyl-PE). At this point, the N-acyl-PE molecule may function as a membrane-associated signaling or structural lipid. However, it can also be routed back into central metabolism. Glycerophosphoryl diester phosphodiesterase hydrolyzes the compound to yield 1-acyl-sn-glycerol 3-phosphate, ethanolamine, and a proton. The liberated ethanolamine is further catabolized by ethanolamine ammonia-lyase, which converts it into acetaldehyde and ammonia. Acetaldehyde is then oxidized by acetaldehyde dehydrogenase in the presence of NAD⁺ and Coenzyme A to form acetyl-CoA, a core metabolic intermediate that feeds directly into the TCA cycle or glycolysis via the acetyl-CoA.

Pathway: 1-Acyl-sn-glycero-3-phosphoethanolamine (N-C16:0) metabolism (SMP0678002)